Nucleotide Salvage Pathway in an organism or community that the file does not name
Subsystem of iJL197 (jclachance/iJL208), a genome-scale metabolic model of an organism or community that the file does not name. It holds 62 reactions and 31 genes.

1. Adenosine deaminase, EC 3.5.4.4
   Adenosine + H2O + H+ ⇌ Inosine + Ammonium  (cytosol)
   Genes: Mfl215

2. purine-nucleoside phosphorylase (Inosine), EC 2.4.2.1, 2.4.2.15
   Inosine + Phosphate ⇌ Hypoxanthine + alpha-D-Ribose 1-phosphate  (cytosol)
   Genes: deoD [Mfl665]

3. hypoxanthine phosphoribosyltransferase (Hypoxanthine), EC 2.4.2.8
   Hypoxanthine + 5-Phospho-alpha-D-ribose 1-diphosphate → IMP + Diphosphate  (cytosol)
   Genes: hpt [Mfl463]

4. adenylosuccinate synthase, EC 6.3.4.4
   L-Aspartate + GTP + IMP → N6-(1,2-Dicarboxyethyl)-AMP + GDP + 2 H+ + Phosphate  (cytosol)
   Genes: Mfl074

5. Adenylsuccinate lyase, EC 4.3.2.2
   N6-(1,2-Dicarboxyethyl)-AMP ⇌ AMP + Fumarate  (cytosol)
   Genes: Mfl075

6. IMP dehydrogenase, EC 1.1.1.205
   H2O + IMP + NAD+ → H+ + NADH + Xanthosine 5'-phosphate  (cytosol)
   Genes: Mfl343

7. GMP synthase, EC 6.3.5.2
   ATP + L-Glutamine + H2O + Xanthosine 5'-phosphate → AMP + L-Glutamate + GMP + 2 H+ + Diphosphate  (cytosol)
   Genes: Mfl342

8. guanylate kinase (GMP:ATP), EC 2.7.4.8
   ATP + GMP ⇌ ADP + GDP  (cytosol)
   Genes: gmk [Mfl195]

9. guanylate kinase (GMP:dATP), EC 2.7.4.8
   dATP + GMP ⇌ dADP + GDP  (cytosol)
   Genes: gmk [Mfl195]

10. deoxyadenylate kinase, EC 2.7.4.11, 2.7.4.13, 2.7.4.3
   ATP + dAMP ⇌ ADP + dADP  (cytosol)
   Genes: adk [Mfl144]

11. Pyruvate kinase(6) (dADP:dATP)
   dADP + H+ + Phosphoenolpyruvate → dATP + Pyruvate  (cytosol)
   Genes: Mfl175

12. purine-nucleoside phosphorylase (Adenosine), EC 2.4.2.1
   Adenosine + Phosphate ⇌ Adenine + alpha-D-Ribose 1-phosphate  (cytosol)
   Genes: deoD [Mfl665]

13. adenine phosphoribosyltransferase, EC 2.4.2.7, 2.4.2.8
   Adenine + 5-Phospho-alpha-D-ribose 1-diphosphate → AMP + Diphosphate  (cytosol)
   Genes: apt [Mfl276]

14. purine-nucleoside phosphorylase (Deoxyadenosine), EC 2.4.2.1
   Deoxyadenosine + Phosphate ⇌ 2-Deoxy-D-ribose 1-phosphate + Adenine  (cytosol)
   Genes: deoD [Mfl665]

15. purine-nucleoside phosphorylase (Deoxyguanosine), EC 2.4.2.1, 2.4.2.4
   Deoxyguanosine + Phosphate ⇌ 2-Deoxy-D-ribose 1-phosphate + Guanine  (cytosol)
   Genes: deoD [Mfl665]

16. guanine deaminase, EC 3.5.4.3
   Guanine + H2O + H+ → Ammonium + Xanthine  (cytosol)
   Genes: Mfl215

17. Guanine phosphoribosyltransferase, EC 2.4.2.22, 2.4.2.7, 2.4.2.8
   Guanine + 5-Phospho-alpha-D-ribose 1-diphosphate → GMP + Diphosphate  (cytosol)
   Genes: hpt [Mfl463]

18. purine-nucleoside phosphorylase (Guanosine), EC 2.4.2.1, 2.4.2.15
   Guanosine + Phosphate ⇌ Guanine + alpha-D-Ribose 1-phosphate  (cytosol)
   Genes: deoD [Mfl665]

19. pyrimidine-nucleoside phosphorylase (uracil), EC 2.4.2.2, 2.4.2.3
   Phosphate + Uridine ⇌ alpha-D-Ribose 1-phosphate + Uracil  (cytosol)
   Genes: deoA [Mfl119]

20. uracil phosphoribosyltransferase, EC 2.4.2.9
   5-Phospho-alpha-D-ribose 1-diphosphate + Uracil → Diphosphate + UMP  (cytosol)
   Genes: upp [Mfl107]

21. UMP kinase, EC 2.7.4.14, 2.7.4.22, 2.7.4.4
   ATP + UMP ⇌ ADP + UDP  (cytosol)
   Genes: adk [Mfl144] or pyrH [Mfl556] or gmk [Mfl195]

22. adenylate kinase, EC 2.7.4.3
   AMP + ATP ⇌ 2 ADP  (cytosol)
   Genes: adk [Mfl144]

23. Ap4A hydrolase, asymmetrically, EC 3.6.1.17, 3.6.1.61
   P1,P4-Bis(5'-adenosyl) tetraphosphate + H2O → AMP + ATP + 2 H+  (cytosol)
   Genes: Mfl278 Closed in the default model.

24. 3',5'-bisphosphate nucleotidase, EC 3.1.3.7, 3.1.3.97
   H2O + Adenosine 3',5'-bisphosphate → AMP + Phosphate  (cytosol)
   Genes: Mfl278

25. cytidine deaminase, EC 3.5.4.5
   Cytidine + H2O + H+ ⇌ Ammonium + Uridine  (cytosol)
   Genes: cdd [Mfl143] and Mfl466 and folA [Mfl385]

26. uridine kinase (ATP:Uridine), EC 2.7.1.213, 2.7.1.48
   ATP + Uridine → ADP + H+ + UMP  (cytosol)
   Genes: udk [Mfl306]

27. uridine kinase (GTP:Uridine), EC 2.7.1.48
   GTP + Uridine → GDP + H+ + UMP  (cytosol)
   Genes: udk [Mfl306]

28. uridine kinase (ITP:Uridine), EC 2.7.1.48
   ITP + Uridine → H+ + IDP + UMP  (cytosol)
   Genes: udk [Mfl306]

29. Pyruvate kinase(5) (IDP:ITP), EC 2.7.1.40
   H+ + IDP + Phosphoenolpyruvate → ITP + Pyruvate  (cytosol)
   Genes: Mfl175

30. Nucleoside triphosphate pyrophosphorylase (itp), EC 3.6.1.-, 3.6.1.8, 3.6.1.9
   H2O + ITP → H+ + IMP + Diphosphate  (cytosol)
   Genes: Mfl375

31. cytidine kinase (ATP), EC 2.7.1.213, 2.7.1.48
   ATP + Cytidine → ADP + CMP + H+  (cytosol)
   Genes: udk [Mfl306]

32. cytidine kinase (GTP), EC 2.7.1.213, 2.7.1.48
   Cytidine + GTP → CMP + GDP + H+  (cytosol)
   Genes: udk [Mfl306]

33. cytidylate kinase (CMP), EC 2.7.4.14, 2.7.4.25
   ATP + CMP ⇌ ADP + CDP  (cytosol)
   Genes: cmk [Mfl198]

34. Pyruvate kinase(4) (CDP:CTP), EC 2.7.1.40
   CDP + H+ + Phosphoenolpyruvate → CTP + Pyruvate  (cytosol)
   Genes: Mfl175

35. ribonucleoside-diphosphate reductase (CDP), EC 1.17.4.1
   CDP + Reduced thioredoxin → dCDP + H2O + Oxidized thioredoxin  (cytosol)
   Genes: Mfl528 and nrdI [Mfl529] and nrdF [Mfl530]

36. Pyruvate kinase(8) (dCDP:dCTP)
   dCDP + H+ + Phosphoenolpyruvate → dCTP + Pyruvate  (cytosol)
   Genes: Mfl175

37. cytidylate kinase (dCMP), EC 2.7.4.13, 2.7.4.14, 2.7.4.25
   ATP + dCMP → ADP + dCDP  (cytosol)
   Genes: cmk [Mfl198] Closed in the default model.

38. deoxyadenosine kinase, EC 2.7.1.145, 2.7.1.74, 2.7.1.76
   ATP + Deoxyadenosine → ADP + dAMP + H+  (cytosol)
   Genes: Mfl547

39. deoxycytidine deaminase, EC 3.5.4.5
   Deoxycytidine + H2O + H+ → Deoxyuridine + Ammonium  (cytosol)
   Genes: (cdd [Mfl143] and Mfl466 and folA [Mfl385]) or (cdd [Mfl143] and Mfl466 and folA [Mfl385]) Closed in the default model.

40. deoxyuridine kinase (ATP:Deoxyuridine), EC 2.7.1.145, 2.7.1.21
   ATP + Deoxyuridine → ADP + dUMP + H+  (cytosol)
   Genes: tdk [Mfl635]

41. thymidylate synthase, EC 2.1.1.45
   dUMP + 5,10-Methylenetetrahydrofolate → 7,8-Dihydrofolate + dTMP  (cytosol)
   Genes: thyA [Mfl419]

42. dTMP kinase, EC 2.7.4.12, 2.7.4.13, 2.7.4.9
   ATP + dTMP ⇌ ADP + dTDP  (cytosol)
   Genes: tmk [Mfl676]

43. Pyruvate kinase(7) (dTDP:dTTP)
   dTDP + H+ + Phosphoenolpyruvate → dTTP + Pyruvate  (cytosol)
   Genes: Mfl175

44. uridylate kinase (dUMP), EC 2.7.4.13, 2.7.4.4, 2.7.4.9
   ATP + dUMP ⇌ ADP + dUDP  (cytosol)
   Genes: gmk [Mfl195]

45. Pyruvate kinase(10) (dGDP:dGTP)
   dUDP + H+ + Phosphoenolpyruvate → dUTP + Pyruvate  (cytosol)
   Genes: Mfl175

46. dUTP diphosphatase, EC 3.6.1.-, 3.6.1.23, 3.6.1.9
   dUTP + H2O → dUMP + H+ + Diphosphate  (cytosol)
   Genes: Mfl257

47. deoxyguanosine kinase, EC 2.7.1.113, 2.7.1.145, 2.7.1.74
   ATP + Deoxyguanosine → ADP + dGMP + H+  (cytosol)
   Genes: Mfl547

48. deoxyguanylate kinase (dGMP:ATP), EC 2.7.4.12, 2.7.4.13, 2.7.4.8
   ATP + dGMP ⇌ ADP + dGDP  (cytosol)
   Genes: gmk [Mfl195]

49. Pyruvate kinase(9) (dGDP:dGTP)
   dGDP + H+ + Phosphoenolpyruvate → dGTP + Pyruvate  (cytosol)
   Genes: Mfl175

50. Gp4G hydrolase, assymetrically
   P1,P4-Bis(5'-guanosyl) tetraphosphate + H2O → GMP + GTP + 2 H+  (cytosol)
   Genes: Mfl278 Closed in the default model.

51. Nucleoside triphosphate pyrophosphorylase (xtp), EC 3.6.1.-, 3.6.1.66
   H2O + XTP → H+ + Diphosphate + Xanthosine 5'-phosphate  (cytosol)
   Genes: Mfl375 Closed in the default model.

52. phosphoribosylpyrophosphate synthetase, EC 2.7.6.1
   ATP + alpha-D-Ribose 5-phosphate ⇌ AMP + H+ + 5-Phospho-alpha-D-ribose 1-diphosphate  (cytosol)
   Genes: Mfl076

53. purine-nucleoside phosphorylase (Deoxyinosine), EC 2.4.2.1, 2.4.2.4
   Deoxyinosine + Phosphate → 2-Deoxy-D-ribose 1-phosphate + Hypoxanthine  (cytosol)
   Genes: deoD [Mfl665] Closed in the default model.

54. purine-nucleoside phosphorylase (Xanthosine), EC 2.4.2.-, 2.4.2.1
   Phosphate + Xanthosine → alpha-D-Ribose 1-phosphate + Xanthine  (cytosol)
   Genes: deoD [Mfl665] Closed in the default model.

55. pyruvate kinase, EC 2.7.1.40
   ADP + H+ + Phosphoenolpyruvate → ATP + Pyruvate  (cytosol)
   Genes: Mfl175

56. Pyruvate kinase(2) (UDP:UTP), EC 2.7.1.40
   H+ + Phosphoenolpyruvate + UDP → Pyruvate + UTP  (cytosol)
   Genes: Mfl175

57. CTP synthase (glutamine), EC 6.3.4.2
   ATP + L-Glutamine + H2O + UTP → ADP + CTP + L-Glutamate + 2 H+ + Phosphate  (cytosol)
   Genes: pyrG [Mfl648]

58. Pyruvate kinase(3) (UDP:UTP), EC 2.7.1.40
   GDP + H+ + Phosphoenolpyruvate → GTP + Pyruvate  (cytosol)
   Genes: Mfl175

59. ribonucleoside-diphosphate reductase (ADP), EC 1.17.4.1
   ADP + Reduced thioredoxin → dADP + H2O + Oxidized thioredoxin  (cytosol)
   Genes: Mfl528 and nrdI [Mfl529] and nrdF [Mfl530]

60. ribonucleoside-diphosphate reductase (GDP), EC 1.17.4.1
   GDP + Reduced thioredoxin → dGDP + H2O + Oxidized thioredoxin  (cytosol)
   Genes: Mfl528 and nrdI [Mfl529] and nrdF [Mfl530]

61. ribonucleoside-diphosphate reductase (UDP), EC 1.17.4.1
   Reduced thioredoxin + UDP → dUDP + H2O + Oxidized thioredoxin  (cytosol)
   Genes: Mfl528 and nrdI [Mfl529] and nrdF [Mfl530]

62. thymidine kinase (ATP:thymidine), EC 2.7.1.145, 2.7.1.21
   ATP + Thymidine → ADP + dTMP + H+  (cytosol)
   Genes: tdk [Mfl635]